Alternate Carbon and Nitrogen source, D Amino acids Metabolism in an organism or community that the file does not name
Subsystem of SRR9222439.asm1 (Gibbons-Lab/2021_microbiome_course_data), a genome-scale metabolic model of an organism or community that the file does not name. It holds 3 reactions and 1 gene.
The model file names no subsystems; reactions are grouped by the subsystem or pathway that their identifiers have in BiGG, VMH, KEGG or MetaCyc, so a group may be only a fragment of its pathway.

1. D Amino acid dehydrogenase  arg D
   D-Arginine + FAD + H2O → 2-Oxoarginine + FADH2 + Ammonium  (cytosol)

2. Cysteine racemase
   L-Cysteine ⇌ D-Cysteine  (cytosol)
   Genes: k141_56_156

3. Methionine racemase
   L-Methionine ⇌ D-Methionine  (cytosol)
   Genes: k141_56_156